One subsystem of Gut microbiome atlas model msp_0020, a genome-scale metabolic model of [Clostridium] clostridioforme 1 (metagenomic species pangenome msp_0020): 8 reactions.
The model file names no subsystems; reactions are grouped by the subsystem or pathway that their identifiers have in BiGG, VMH, KEGG or MetaCyc, so a group may be only a fragment of its pathway.

reaction | equation | compartment | EC | gene rule | PMID
UDP-N-acetylmuramoyl-L-alanyl-D-glutamyl-L-lysine:alanyl-D-alanine | ATP + Ala-Ala + UDP-N-acetylmuramoyl-L-alanyl-D-glutamyl-L-lysine → ADP + Phosphate + H+ + UDP-N-acetylmuramoyl-L-alanyl-D-glutamyl-L-lysyl-D-alanyl-D-alanine | cytosol | 6.3.2.10 | - | -
UDP-N-acetylmuramoyl-L-alanyl-D-glutamyl-L-lysine:alanyl-D-alanine | ATP + Ala-Ala + UDP-N-acetylmuramoyl-L-alanyl-gamma-D-glutamyl-L-lysine → ADP + Phosphate + H+ + UDPMurAc(oyl-L-Ala-D-gamma-Glu-L-Lys-D-Ala-D-Ala) | cytosol | 6.3.2.10 | - | -
UDPMurAc(oyl-L-Ala-D-gamma-Glu-L-Lys-D-Ala-D-Ala):undecaprenyl- | Undecaprenylphosphate + UDPMurAc(oyl-L-Ala-D-gamma-Glu-L-Lys-D-Ala-D-Ala) ⇌ UMP + MurAc(oyl-L-Ala-D-gamma-Glu-L-Lys-D-Ala-D-Ala)-diphospho- undecaprenol | cytosol | 2.7.8.13 | - | -
UDPMurAc(oyl-L-Ala-D-gamma-Glu-L-Lys-D-Ala-D-Ala):undecaprenyl- | Undecaprenylphosphate + UDP-N-acetylmuramoyl-L-alanyl-D-glutamyl-6-carboxy-L-lysyl-D-alanyl- D-alanine ⇌ UMP + Undecaprenyl-diphospho-N-acetylmuramoyl-L-alanyl-D-glutamyl-meso-2-6-diaminopimeloyl-D-alanyl-D-alanine | cytosol | 2.7.8.13 | - | -
UDP-N-acetylglucosamine-N-acetylmuramyl-(pentapeptide)pyrophosphoryl-undecaprenol N-acetylglucosamine transferase | UDP-N-acetylglucosamine + Undecaprenyl-diphospho-N-acetylmuramoyl-L-alanyl-D-glutamyl-meso-2-6-diaminopimeloyl-D-alanyl-D-alanine ⇌ UDP + Undecaprenyl-diphospho-N-acetylmuramoyl--N-acetylglucosamine-L-ala-D-glu-meso-2-6-diaminopimeloyl-D-ala-D-ala | cytosol | 2.4.1.227 | - | -
UDP-N-acetylglucosamine-N-acetylmuramyl-(pentapeptide)pyrophosphoryl-undecaprenol N-acetylglucosamine transferase | UDP-N-acetylglucosamine + MurAc(oyl-L-Ala-D-gamma-Glu-L-Lys-D-Ala-D-Ala)-diphospho- undecaprenol ⇌ UDP + Undecaprenyl-diphospho-N-acetylmuramoyl-(N-acetylglucosamine)-L-alanyl-gamma-D-glutamyl-L-lysyl-D-alanyl-D-alanine | cytosol | 2.4.1.227 | - | -
Undecaprenyl-diphospho-N-acetylmuramoyl-(N-acetylglucosamine)- | ATP + NH3 + Undecaprenyl-diphospho-N-acetylmuramoyl-(N-acetylglucosamine)-L-alanyl-gamma-D-glutamyl-L-lysyl-D-alanyl-D-alanine → ADP + Phosphate + H+ + Undecaprenyl-diphospho-N-acetylmuramoyl-(N-acetylglucosamine)-L-alanyl-D-isoglutaminyl-L-lysyl-D-alanyl-D-alanine | cytosol | 6.3.1.2 | - | -
Undecaprenyl-diphosphate phosphohydrolase | H2O + Bactoprenyl diphosphate → Phosphate + H+ + Undecaprenylphosphate | cytosol | 3.6.1.27 | - | -

Subsystem: Peptidoglycan biosynthesis